GCA_042849935.1 (dienerlab/2026_strain_course): indole-3-acetate biosynthesis IV (bacteria)
Organism: an organism or community that the file does not name
8 reactions and 1 gene.

- H2O + Acetamide -> NH3 + Acetate in the cytosol. Acetamide amidohydrolase (EC 3.5.1.4), encoded by BAABZL010000001_1_4414.
- H2O + H+ + 2-Phenylacetamide -> NH3 + PACT in the cytosol. 2-phenylacetamide amidohydrolase (EC 3.5.1.4), encoded by BAABZL010000001_1_4414.
- H2O + Indole-3-acetamide -> NH3 + Indoleacetate in the cytosol. Indole-3-acetamide amidohydrolase (EC 3.5.1.4), encoded by BAABZL010000001_1_4414.
- H2O + 4-Guanidinobutanamide -> NH3 + 4-Guanidinobutanoate in the cytosol. 4-Guanidinobutanamide amidohydrolase (EC 3.5.1.4), encoded by BAABZL010000001_1_4414.
- H2O + Acrylamide -> NH3 + Acrylate in the cytosol. AMID5 (EC 3.5.1.4), encoded by BAABZL010000001_1_4414.
- H2O + Benzamide -> NH3 + Benzoate in the cytosol. Acylamide aminohydrolase (EC 3.5.1.4), encoded by BAABZL010000001_1_4414.
- H2O + Monocarboxylic acid amide -> NH3 + Carboxylic acid in the cytosol. Monocarboxylic acid amide amidohydrolase (EC 3.5.1.4), encoded by BAABZL010000001_1_4414.
- H2O + Nicotinamide -> NH3 + Niacin in the cytosol. Nicotinamidase (EC 3.5.1.4), encoded by BAABZL010000001_1_4414.